One subsystem of KBase model GCF_000724485.1, a genome-scale metabolic model of Bacillus methanolicus MGA3: 3 reactions and 4 genes.
The model file names no subsystems; reactions are grouped by the subsystem or pathway that their identifiers have in BiGG, VMH, KEGG or MetaCyc, so a group may be only a fragment of its pathway.

1. maltose glucohydrolase, EC 3.2.1.20
   H2O + Maltose → 2 D-Glucose  (cytosol)
   Genes: BMMGA3_RS04270

2. ATP:alpha-D-glucose-1-phosphate adenylyltransferase, EC 2.7.7.27
   ATP + Glucose-1-phosphate ⇌ PPi + ADPglucose  (cytosol)
   Genes: BMMGA3_RS13265 and BMMGA3_RS13260

3. beta-D-Glucose 1-phosphate 1,6-phosphomutase, EC 5.4.2.6
   beta-D-Glucose 1-phosphate ⇌ beta-D-Glucose 6-phosphate  (cytosol)
   Genes: BMMGA3_RS02835

Genes: BMMGA3_RS04270, BMMGA3_RS13265, BMMGA3_RS13260, BMMGA3_RS02835

Subsystem: Starch and sucrose metabolism